iRR1083 (opencobra/m_model_collection): genome-scale metabolic model of Salmonella enterica subsp. enterica serovar Typhimurium str. LT2
File iRR1083.xml in the GitHub repository opencobra/m_model_collection.

The model has 1285 reactions, 943 metabolites and 1083 genes. Metabolites by compartment: cytosol 744, extra_organism 199.
The model file names no subsystems; reactions are grouped by the subsystem or pathway that their identifiers have in BiGG, VMH, KEGG or MetaCyc, so a group may be only a fragment of its pathway.

Subsystems (reactions, genes):
- Exchange and demand reactions: 197, 0
- Transport: 175, 220
- Reactions with no subsystem: 136, 162
- Cofactor and Prosthetic Group Biosynthesis: 119, 108
- Alternate Carbon Metabolism: 99, 97
- Nucleotide Salvage Pathway: 78, 37
- Transport, extracellular: 69, 60
- Cell Envelope Biosynthesis: 46, 43
- Arginine and proline metabolism: 40, 36
- Oxidative Phosphorylation: 28, 62
- Purine and Pyrimidine Biosynthesis: 23, 21
- tRNA charging: 20, 22
- Glycolysis / Gluconeogenesis: 18, 27
- Lipopolysaccharide Biosynthesis / Recycling: 17, 15
- Threonine and Lysine Metabolism: 15, 18
- Valine, leucine, and isoleucine metabolism: 14, 18
- Tyrosine, Tryptophan, and Phenylalanine Metabolism: 14, 14
- Citric Acid Cycle: 11, 24
- Histidine metabolism: 11, 10
- Membrane Lipid Metabolism: 10, 8
- Alanine and Aspartate Metabolism: 9, 13
- Nucleotides and nucleic acids: 8, 2
- Pyruvate metabolism: 8, 22
- Cysteine Metabolism: 8, 7
- Methionine Metabolism: 7, 8
- Folate Metabolism: 7, 8
- Pentose phosphate pathway: 6, 11
- Anaplerotic Reactions: 6, 6
- Glycine and Serine Metabolism: 6, 9
- Vitamins and Cofactor Biosynthesis: 5, 5
- Amino acids and related molecules: 5, 5
- 4 hydroxyphenylacetate catabolism: 4, 5
- Tyrosine metabolism: 4, 4
- Fatty Acid Metabolism: 4, 7
- Glutamate metabolism: 4, 7
- Nitrogen metabolism: 3, 3
- ATP-driven transport: 3, 13
- Methylglyoxal Metabolism: 3, 4
- Glycerophospholipid metabolism: 3, 2
- Inositol Metabolism: 2, 1
- Carbohydrates and related molecules: 2, 3
- Sulfur metabolism: 2, 3
- Asparagine metabolism: 1, 1
- Biomass and maintenance functions: 1, 0
- Fatty acid synthesis: 1, 6
- ROS Detoxification: 1, 3
- Vitamins & Cofactor Biosynthesis: 1, 2
- Aminosugar metabolism: 1, 1
- Transport, Inner Membrane: 1, 5
- Glycogen and sucrose metabolism: 1, 3
- Folate biosynthesis: 1, 1
- Tetrahydramethanopterin Biosynthesis: 1, 1
- Heme synthesis: 1, 1
- Glycine, serine, alanine, and threonine metabolism: 1, 1
- Glyoxylate Metabolism: 1, 4
- Riboflavin metabolism: 1, 1
- Butanoate metabolism: 1, 1
- Energy Metabolism: 1, 5
- Ubiquinone and other terpenoid-quinone biosynthesis: 1, 2
- ICIT transport: 1, 0
- Transport, Vacuolar: 1, 1
- Polyprenyl Metabolism: 1, 1
- 1 2 Propanediol Catabolism: 1, 1
- Methionine and cysteine metabolism: 1, 1
- ORN transport: 1, 4
- Phosphonate and phosphinate metabolism: 1, 1
- Vitamin B6 metabolism: 1, 1
- Cofactor biosynthesis: Vitamin B6: 1, 1
- Purine synthesis: 1, 1
- Translation: 1, 2
- Tetrahydrobiopterin: 1, 1
- Fructose and mannose metabolism: 1, 1
- PEP-dependent transporter: 1, 7
- Selenoamino acid metabolism: 1, 1
- Vitamin B12 metabolism: 1, 1
- Thiamine metabolism: 1, 1
- Starch and sucrose metabolism: 1, 1
- Nucleotide interconversion: 1, 1

Biomass reaction Salmonella biomass demand: 0.284577 L Valine [cytosol] + 3e-06 Succinyl CoA [cytosol] + 0.003 UDPglucose [cytosol] + 0.000188 1 2 diacylglycerol S typhimurium [cytosol] + 0.017197 L Cysteine [cytosol] + 0.00042 Phosphatidylglycerol S typhimurium [cytosol] + 1e-05 FAD [cytosol] + 4e-06 Phosphatidylserine S typhimurium [cytosol] + 0.154549 UTP [cytosol] + 0.028567 dCTP [cytosol] + 0.040246 L Tyrosine [cytosol] + 59.9643 ATP [cytosol] + 6e-06 Coenzyme A [cytosol] + 0.256058 L Glutamate [cytosol] + 1.4e-05 Cardiolipin S typhimurium [cytosol] + 0.027476 glycogen [cytosol] + 0.748399 L Alanine [cytosol] + 0.13874 L Phenylalanine [cytosol] + 0.166895 CTP [cytosol] + 0.186332 GTP [cytosol] + 0.256971 L Proline [cytosol] + 0.349831 L Threonine [cytosol] + 0.067143 L Histidine [cytosol] + 0.007 Spermidine [cytosol] + 0.028567 dGTP [cytosol] + 0.087361 L Isoleucine [cytosol] + 53.3039 H2O [cytosol] + 0.104726 L Methionine [cytosol] + 0.00013 Nicotinamide adenine dinucleotide phosphate [cytosol] + 0.272689 L Asparagine [cytosol] + 0.05 5 Methyltetrahydrofolate [cytosol] + 0.001531 Phosphatidylethanolamine S typhimurium [cytosol] + 0.035 Putrescine [cytosol] + 5e-05 Acetyl CoA [cytosol] + 0.317225 L Serine [cytosol] + 0.0004 Nicotinamide adenine dinucleotide phosphate reduced [cytosol] + 0.200228 L Glutamine [cytosol] + 0.374015 L Aspartate [cytosol] + 0.206491 L Leucine [cytosol] + 0.00215 Nicotinamide adenine dinucleotide [cytosol] + 0.001 AMP [cytosol] + 0.130805 L Arginine [cytosol] + 4e-06 Phosphatidate S typhimurium [cytosol] + 0.049404 peptidoglycan subunit of Salmonella [cytosol] + 5e-05 Nicotinamide adenine dinucleotide reduced [cytosol] + 0.000937 Lipopolysaccharide O5 Salmonella [extra_organism] + 0.311404 L Lysine [cytosol] + 0.087887 L Tryptophan [cytosol] + 1.49896 Glycine [cytosol] + 0.026137 dTTP [cytosol] + 0.026137 dATP [cytosol] => 0.771532 Diphosphate [cytosol] + 59.81 Phosphate [cytosol] + 58.2669 H [cytosol] + 59.81 ADP [cytosol]